modelSCE_galactosidase (edkerk/pcSecYeastSpecies): Reactions with no subsystem (part 89 of 120)
Organism: Saccharomyces cerevisiae S288C
21264 reactions and 874 genes.

reaction | equation | compartment | EC | gene rule | PMID
r_YGR255C_peptide_translation | 1922 H2O + 961 ATP + 961 GTP + 32 Ala-tRNA(Ala) + 26 Arg-tRNA(Arg) + 25 Asn-tRNA(Asn) + 36 Asp-tRNA(Asp) + 3 Cys-tRNA(Cys) + 8 Gln-tRNA(Gln) + 19 Glu-tRNA(Glu) + 28 Gly-tRNA(Gly) + 9 His-tRNA(His) + 29 Ile-tRNA(Ile) + 57 Leu-tRNA(Leu) + 27 Lys-tRNA(Lys) + 16 Met-tRNA(Met) + 17 Phe-tRNA(Phe) + 28 Pro-tRNA(Pro) + 36 Ser-tRNA(Ser) + 32 Thr-tRNA(Thr) + 5 Trp-tRNA(Trp) + 19 Tyr-tRNA(Tyr) + 28 Val-tRNA(Val) → 1922 H+ + 1922 phosphate + 961 ADP + 961 GDP + 32 tRNA(Ala) + 26 tRNA(Arg) + 25 tRNA(Asn) + 36 tRNA(Asp) + 3 tRNA(Cys) + 8 tRNA(Gln) + 19 tRNA(Glu) + 28 tRNA(Gly) + 9 tRNA(His) + 29 tRNA(Ile) + 57 tRNA(Leu) + 27 tRNA(Lys) + 16 tRNA(Met) + 17 tRNA(Phe) + 28 tRNA(Pro) + 36 tRNA(Ser) + 32 tRNA(Thr) + 5 tRNA(Trp) + 19 tRNA(Tyr) + 28 tRNA(Val) + YGR255C_peptide | cytoplasm | - | - | -
r_YGR256W_peptide_translation | 1974 H2O + 987 ATP + 987 GTP + 51 Ala-tRNA(Ala) + 24 Arg-tRNA(Arg) + 18 Asn-tRNA(Asn) + 32 Asp-tRNA(Asp) + 6 Cys-tRNA(Cys) + 13 Gln-tRNA(Gln) + 25 Glu-tRNA(Glu) + 46 Gly-tRNA(Gly) + 11 His-tRNA(His) + 40 Ile-tRNA(Ile) + 43 Leu-tRNA(Leu) + 32 Lys-tRNA(Lys) + 12 Met-tRNA(Met) + 21 Phe-tRNA(Phe) + 20 Pro-tRNA(Pro) + 28 Ser-tRNA(Ser) + 23 Thr-tRNA(Thr) + 8 Trp-tRNA(Trp) + 15 Tyr-tRNA(Tyr) + 25 Val-tRNA(Val) → 1974 H+ + 1974 phosphate + 987 ADP + 987 GDP + 51 tRNA(Ala) + 24 tRNA(Arg) + 18 tRNA(Asn) + 32 tRNA(Asp) + 6 tRNA(Cys) + 13 tRNA(Gln) + 25 tRNA(Glu) + 46 tRNA(Gly) + 11 tRNA(His) + 40 tRNA(Ile) + 43 tRNA(Leu) + 32 tRNA(Lys) + 12 tRNA(Met) + 21 tRNA(Phe) + 20 tRNA(Pro) + 28 tRNA(Ser) + 23 tRNA(Thr) + 8 tRNA(Trp) + 15 tRNA(Tyr) + 25 tRNA(Val) + YGR256W_peptide | cytoplasm | - | - | -
r_YGR260W_peptide_translation | 2142 H2O + 1071 ATP + 1071 GTP + 33 Ala-tRNA(Ala) + 18 Arg-tRNA(Arg) + 22 Asn-tRNA(Asn) + 25 Asp-tRNA(Asp) + 13 Cys-tRNA(Cys) + 12 Gln-tRNA(Gln) + 26 Glu-tRNA(Glu) + 38 Gly-tRNA(Gly) + 7 His-tRNA(His) + 43 Ile-tRNA(Ile) + 51 Leu-tRNA(Leu) + 31 Lys-tRNA(Lys) + 19 Met-tRNA(Met) + 39 Phe-tRNA(Phe) + 20 Pro-tRNA(Pro) + 40 Ser-tRNA(Ser) + 30 Thr-tRNA(Thr) + 8 Trp-tRNA(Trp) + 25 Tyr-tRNA(Tyr) + 35 Val-tRNA(Val) → 2142 H+ + 2142 phosphate + 1071 ADP + 1071 GDP + 33 tRNA(Ala) + 18 tRNA(Arg) + 22 tRNA(Asn) + 25 tRNA(Asp) + 13 tRNA(Cys) + 12 tRNA(Gln) + 26 tRNA(Glu) + 38 tRNA(Gly) + 7 tRNA(His) + 43 tRNA(Ile) + 51 tRNA(Leu) + 31 tRNA(Lys) + 19 tRNA(Met) + 39 tRNA(Phe) + 20 tRNA(Pro) + 40 tRNA(Ser) + 30 tRNA(Thr) + 8 tRNA(Trp) + 25 tRNA(Tyr) + 35 tRNA(Val) + YGR260W_peptide | cytoplasm | - | - | -
r_YGR264C_peptide_translation | 3010 H2O + 1505 ATP + 1505 GTP + 47 Ala-tRNA(Ala) + 24 Arg-tRNA(Arg) + 54 Asn-tRNA(Asn) + 45 Asp-tRNA(Asp) + 10 Cys-tRNA(Cys) + 27 Gln-tRNA(Gln) + 51 Glu-tRNA(Glu) + 37 Gly-tRNA(Gly) + 22 His-tRNA(His) + 41 Ile-tRNA(Ile) + 75 Leu-tRNA(Leu) + 62 Lys-tRNA(Lys) + 11 Met-tRNA(Met) + 32 Phe-tRNA(Phe) + 34 Pro-tRNA(Pro) + 54 Ser-tRNA(Ser) + 32 Thr-tRNA(Thr) + 13 Trp-tRNA(Trp) + 35 Tyr-tRNA(Tyr) + 46 Val-tRNA(Val) → 3010 H+ + 3010 phosphate + 1505 ADP + 1505 GDP + 47 tRNA(Ala) + 24 tRNA(Arg) + 54 tRNA(Asn) + 45 tRNA(Asp) + 10 tRNA(Cys) + 27 tRNA(Gln) + 51 tRNA(Glu) + 37 tRNA(Gly) + 22 tRNA(His) + 41 tRNA(Ile) + 75 tRNA(Leu) + 62 tRNA(Lys) + 11 tRNA(Met) + 32 tRNA(Phe) + 34 tRNA(Pro) + 54 tRNA(Ser) + 32 tRNA(Thr) + 13 tRNA(Trp) + 35 tRNA(Tyr) + 46 tRNA(Val) + YGR264C_peptide | cytoplasm | - | - | -
r_YGR267C_peptide_translation | 978 H2O + 489 ATP + 489 GTP + 13 Ala-tRNA(Ala) + 19 Arg-tRNA(Arg) + 7 Asn-tRNA(Asn) + 9 Asp-tRNA(Asp) + 3 Cys-tRNA(Cys) + 10 Gln-tRNA(Gln) + 24 Glu-tRNA(Glu) + 15 Gly-tRNA(Gly) + 8 His-tRNA(His) + 19 Ile-tRNA(Ile) + 22 Leu-tRNA(Leu) + 13 Lys-tRNA(Lys) + 11 Met-tRNA(Met) + 7 Phe-tRNA(Phe) + 10 Pro-tRNA(Pro) + 13 Ser-tRNA(Ser) + 16 Thr-tRNA(Thr) + Trp-tRNA(Trp) + 7 Tyr-tRNA(Tyr) + 17 Val-tRNA(Val) → 978 H+ + 978 phosphate + 489 ADP + 489 GDP + 13 tRNA(Ala) + 19 tRNA(Arg) + 7 tRNA(Asn) + 9 tRNA(Asp) + 3 tRNA(Cys) + 10 tRNA(Gln) + 24 tRNA(Glu) + 15 tRNA(Gly) + 8 tRNA(His) + 19 tRNA(Ile) + 22 tRNA(Leu) + 13 tRNA(Lys) + 11 tRNA(Met) + 7 tRNA(Phe) + 10 tRNA(Pro) + 13 tRNA(Ser) + 16 tRNA(Thr) + tRNA(Trp) + 7 tRNA(Tyr) + 17 tRNA(Val) + YGR267C_peptide | cytoplasm | - | - | -
r_YGR277C_peptide_translation | 1226 H2O + 613 ATP + 613 GTP + 8 Ala-tRNA(Ala) + 13 Arg-tRNA(Arg) + 12 Asn-tRNA(Asn) + 12 Asp-tRNA(Asp) + 8 Cys-tRNA(Cys) + 13 Gln-tRNA(Gln) + 25 Glu-tRNA(Glu) + 19 Gly-tRNA(Gly) + 11 His-tRNA(His) + 25 Ile-tRNA(Ile) + 33 Leu-tRNA(Leu) + 17 Lys-tRNA(Lys) + 6 Met-tRNA(Met) + 10 Phe-tRNA(Phe) + 16 Pro-tRNA(Pro) + 23 Ser-tRNA(Ser) + 20 Thr-tRNA(Thr) + 3 Trp-tRNA(Trp) + 7 Tyr-tRNA(Tyr) + 25 Val-tRNA(Val) → 1226 H+ + 1226 phosphate + 613 ADP + 613 GDP + 8 tRNA(Ala) + 13 tRNA(Arg) + 12 tRNA(Asn) + 12 tRNA(Asp) + 8 tRNA(Cys) + 13 tRNA(Gln) + 25 tRNA(Glu) + 19 tRNA(Gly) + 11 tRNA(His) + 25 tRNA(Ile) + 33 tRNA(Leu) + 17 tRNA(Lys) + 6 tRNA(Met) + 10 tRNA(Phe) + 16 tRNA(Pro) + 23 tRNA(Ser) + 20 tRNA(Thr) + 3 tRNA(Trp) + 7 tRNA(Tyr) + 25 tRNA(Val) + YGR277C_peptide | cytoplasm | - | - | -
r_YGR282C_peptide_translation | 1258 H2O + 629 ATP + 629 GTP + 31 Ala-tRNA(Ala) + 4 Arg-tRNA(Arg) + 16 Asn-tRNA(Asn) + 24 Asp-tRNA(Asp) + 4 Cys-tRNA(Cys) + 13 Gln-tRNA(Gln) + 15 Glu-tRNA(Glu) + 21 Gly-tRNA(Gly) + 2 His-tRNA(His) + 11 Ile-tRNA(Ile) + 18 Leu-tRNA(Leu) + 16 Lys-tRNA(Lys) + 6 Met-tRNA(Met) + 18 Phe-tRNA(Phe) + 6 Pro-tRNA(Pro) + 36 Ser-tRNA(Ser) + 27 Thr-tRNA(Thr) + 9 Trp-tRNA(Trp) + 12 Tyr-tRNA(Tyr) + 25 Val-tRNA(Val) → 1258 H+ + 1258 phosphate + 629 ADP + 629 GDP + 31 tRNA(Ala) + 4 tRNA(Arg) + 16 tRNA(Asn) + 24 tRNA(Asp) + 4 tRNA(Cys) + 13 tRNA(Gln) + 15 tRNA(Glu) + 21 tRNA(Gly) + 2 tRNA(His) + 11 tRNA(Ile) + 18 tRNA(Leu) + 16 tRNA(Lys) + 6 tRNA(Met) + 18 tRNA(Phe) + 6 tRNA(Pro) + 36 tRNA(Ser) + 27 tRNA(Thr) + 9 tRNA(Trp) + 12 tRNA(Tyr) + 25 tRNA(Val) + YGR282C_peptide | cytoplasm | - | - | -
r_YGR286C_peptide_translation | 1506 H2O + 753 ATP + 753 GTP + 34 Ala-tRNA(Ala) + 18 Arg-tRNA(Arg) + 12 Asn-tRNA(Asn) + 20 Asp-tRNA(Asp) + 10 Cys-tRNA(Cys) + 15 Gln-tRNA(Gln) + 24 Glu-tRNA(Glu) + 22 Gly-tRNA(Gly) + 10 His-tRNA(His) + 20 Ile-tRNA(Ile) + 32 Leu-tRNA(Leu) + 33 Lys-tRNA(Lys) + 19 Met-tRNA(Met) + 7 Phe-tRNA(Phe) + 11 Pro-tRNA(Pro) + 26 Ser-tRNA(Ser) + 33 Thr-tRNA(Thr) + 5 Trp-tRNA(Trp) + 11 Tyr-tRNA(Tyr) + 14 Val-tRNA(Val) → 1506 H+ + 1506 phosphate + 753 ADP + 753 GDP + 34 tRNA(Ala) + 18 tRNA(Arg) + 12 tRNA(Asn) + 20 tRNA(Asp) + 10 tRNA(Cys) + 15 tRNA(Gln) + 24 tRNA(Glu) + 22 tRNA(Gly) + 10 tRNA(His) + 20 tRNA(Ile) + 32 tRNA(Leu) + 33 tRNA(Lys) + 19 tRNA(Met) + 7 tRNA(Phe) + 11 tRNA(Pro) + 26 tRNA(Ser) + 33 tRNA(Thr) + 5 tRNA(Trp) + 11 tRNA(Tyr) + 14 tRNA(Val) + YGR286C_peptide | cytoplasm | - | - | -
r_YGR287C_peptide_translation | 2362 H2O + 1181 ATP + 1181 GTP + 30 Ala-tRNA(Ala) + 25 Arg-tRNA(Arg) + 35 Asn-tRNA(Asn) + 44 Asp-tRNA(Asp) + 5 Cys-tRNA(Cys) + 13 Gln-tRNA(Gln) + 48 Glu-tRNA(Glu) + 33 Gly-tRNA(Gly) + 14 His-tRNA(His) + 33 Ile-tRNA(Ile) + 39 Leu-tRNA(Leu) + 47 Lys-tRNA(Lys) + 10 Met-tRNA(Met) + 37 Phe-tRNA(Phe) + 30 Pro-tRNA(Pro) + 48 Ser-tRNA(Ser) + 29 Thr-tRNA(Thr) + 20 Trp-tRNA(Trp) + 28 Tyr-tRNA(Tyr) + 22 Val-tRNA(Val) → 2362 H+ + 2362 phosphate + 1181 ADP + 1181 GDP + 30 tRNA(Ala) + 25 tRNA(Arg) + 35 tRNA(Asn) + 44 tRNA(Asp) + 5 tRNA(Cys) + 13 tRNA(Gln) + 48 tRNA(Glu) + 33 tRNA(Gly) + 14 tRNA(His) + 33 tRNA(Ile) + 39 tRNA(Leu) + 47 tRNA(Lys) + 10 tRNA(Met) + 37 tRNA(Phe) + 30 tRNA(Pro) + 48 tRNA(Ser) + 29 tRNA(Thr) + 20 tRNA(Trp) + 28 tRNA(Tyr) + 22 tRNA(Val) + YGR287C_peptide | cytoplasm | - | - | -
r_YGR289C_peptide_translation | 2470 H2O + 1235 ATP + 1235 GTP + 55 Ala-tRNA(Ala) + 20 Arg-tRNA(Arg) + 31 Asn-tRNA(Asn) + 22 Asp-tRNA(Asp) + 14 Cys-tRNA(Cys) + 22 Gln-tRNA(Gln) + 35 Glu-tRNA(Glu) + 49 Gly-tRNA(Gly) + 2 His-tRNA(His) + 43 Ile-tRNA(Ile) + 67 Leu-tRNA(Leu) + 32 Lys-tRNA(Lys) + 19 Met-tRNA(Met) + 31 Phe-tRNA(Phe) + 14 Pro-tRNA(Pro) + 53 Ser-tRNA(Ser) + 38 Thr-tRNA(Thr) + 15 Trp-tRNA(Trp) + 23 Tyr-tRNA(Tyr) + 32 Val-tRNA(Val) → 2470 H+ + 2470 phosphate + 1235 ADP + 1235 GDP + 55 tRNA(Ala) + 20 tRNA(Arg) + 31 tRNA(Asn) + 22 tRNA(Asp) + 14 tRNA(Cys) + 22 tRNA(Gln) + 35 tRNA(Glu) + 49 tRNA(Gly) + 2 tRNA(His) + 43 tRNA(Ile) + 67 tRNA(Leu) + 32 tRNA(Lys) + 19 tRNA(Met) + 31 tRNA(Phe) + 14 tRNA(Pro) + 53 tRNA(Ser) + 38 tRNA(Thr) + 15 tRNA(Trp) + 23 tRNA(Tyr) + 32 tRNA(Val) + YGR289C_peptide | cytoplasm | - | - | -
r_YGR292W_peptide_translation | 2342 H2O + 1171 ATP + 1171 GTP + 25 Ala-tRNA(Ala) + 26 Arg-tRNA(Arg) + 29 Asn-tRNA(Asn) + 45 Asp-tRNA(Asp) + 5 Cys-tRNA(Cys) + 17 Gln-tRNA(Gln) + 43 Glu-tRNA(Glu) + 37 Gly-tRNA(Gly) + 14 His-tRNA(His) + 35 Ile-tRNA(Ile) + 38 Leu-tRNA(Leu) + 46 Lys-tRNA(Lys) + 9 Met-tRNA(Met) + 41 Phe-tRNA(Phe) + 28 Pro-tRNA(Pro) + 44 Ser-tRNA(Ser) + 33 Thr-tRNA(Thr) + 20 Trp-tRNA(Trp) + 26 Tyr-tRNA(Tyr) + 24 Val-tRNA(Val) → 2342 H+ + 2342 phosphate + 1171 ADP + 1171 GDP + 25 tRNA(Ala) + 26 tRNA(Arg) + 29 tRNA(Asn) + 45 tRNA(Asp) + 5 tRNA(Cys) + 17 tRNA(Gln) + 43 tRNA(Glu) + 37 tRNA(Gly) + 14 tRNA(His) + 35 tRNA(Ile) + 38 tRNA(Leu) + 46 tRNA(Lys) + 9 tRNA(Met) + 41 tRNA(Phe) + 28 tRNA(Pro) + 44 tRNA(Ser) + 33 tRNA(Thr) + 20 tRNA(Trp) + 26 tRNA(Tyr) + 24 tRNA(Val) + YGR292W_peptide | cytoplasm | - | - | -
r_YHL003C_peptide_translation | 1650 H2O + 825 ATP + 825 GTP + 21 Ala-tRNA(Ala) + 20 Arg-tRNA(Arg) + 15 Asn-tRNA(Asn) + 19 Asp-tRNA(Asp) + 5 Cys-tRNA(Cys) + 12 Gln-tRNA(Gln) + 18 Glu-tRNA(Glu) + 15 Gly-tRNA(Gly) + 9 His-tRNA(His) + 25 Ile-tRNA(Ile) + 46 Leu-tRNA(Leu) + 25 Lys-tRNA(Lys) + 14 Met-tRNA(Met) + 36 Phe-tRNA(Phe) + 12 Pro-tRNA(Pro) + 32 Ser-tRNA(Ser) + 21 Thr-tRNA(Thr) + 11 Trp-tRNA(Trp) + 24 Tyr-tRNA(Tyr) + 32 Val-tRNA(Val) → 1650 H+ + 1650 phosphate + 825 ADP + 825 GDP + 21 tRNA(Ala) + 20 tRNA(Arg) + 15 tRNA(Asn) + 19 tRNA(Asp) + 5 tRNA(Cys) + 12 tRNA(Gln) + 18 tRNA(Glu) + 15 tRNA(Gly) + 9 tRNA(His) + 25 tRNA(Ile) + 46 tRNA(Leu) + 25 tRNA(Lys) + 14 tRNA(Met) + 36 tRNA(Phe) + 12 tRNA(Pro) + 32 tRNA(Ser) + 21 tRNA(Thr) + 11 tRNA(Trp) + 24 tRNA(Tyr) + 32 tRNA(Val) + YHL003C_peptide | cytoplasm | - | - | -
r_YHL011C_peptide_translation | 1286 H2O + 643 ATP + 643 GTP + 31 Ala-tRNA(Ala) + 21 Arg-tRNA(Arg) + 16 Asn-tRNA(Asn) + 23 Asp-tRNA(Asp) + 5 Cys-tRNA(Cys) + 6 Gln-tRNA(Gln) + 15 Glu-tRNA(Glu) + 15 Gly-tRNA(Gly) + 6 His-tRNA(His) + 32 Ile-tRNA(Ile) + 30 Leu-tRNA(Leu) + 20 Lys-tRNA(Lys) + 9 Met-tRNA(Met) + 8 Phe-tRNA(Phe) + 12 Pro-tRNA(Pro) + 23 Ser-tRNA(Ser) + 17 Thr-tRNA(Thr) + 6 Tyr-tRNA(Tyr) + 26 Val-tRNA(Val) → 1286 H+ + 1286 phosphate + 643 ADP + 643 GDP + 31 tRNA(Ala) + 21 tRNA(Arg) + 16 tRNA(Asn) + 23 tRNA(Asp) + 5 tRNA(Cys) + 6 tRNA(Gln) + 15 tRNA(Glu) + 15 tRNA(Gly) + 6 tRNA(His) + 32 tRNA(Ile) + 30 tRNA(Leu) + 20 tRNA(Lys) + 9 tRNA(Met) + 8 tRNA(Phe) + 12 tRNA(Pro) + 23 tRNA(Ser) + 17 tRNA(Thr) + 6 tRNA(Tyr) + 26 tRNA(Val) + YHL011C_peptide | cytoplasm | - | - | -
r_YHL012W_peptide_translation | 1978 H2O + 989 ATP + 989 GTP + 10 Ala-tRNA(Ala) + 16 Arg-tRNA(Arg) + 37 Asn-tRNA(Asn) + 30 Asp-tRNA(Asp) + 8 Cys-tRNA(Cys) + 13 Gln-tRNA(Gln) + 34 Glu-tRNA(Glu) + 26 Gly-tRNA(Gly) + 9 His-tRNA(His) + 43 Ile-tRNA(Ile) + 61 Leu-tRNA(Leu) + 33 Lys-tRNA(Lys) + 8 Met-tRNA(Met) + 26 Phe-tRNA(Phe) + 16 Pro-tRNA(Pro) + 38 Ser-tRNA(Ser) + 30 Thr-tRNA(Thr) + 4 Trp-tRNA(Trp) + 15 Tyr-tRNA(Tyr) + 37 Val-tRNA(Val) → 1978 H+ + 1978 phosphate + 989 ADP + 989 GDP + 10 tRNA(Ala) + 16 tRNA(Arg) + 37 tRNA(Asn) + 30 tRNA(Asp) + 8 tRNA(Cys) + 13 tRNA(Gln) + 34 tRNA(Glu) + 26 tRNA(Gly) + 9 tRNA(His) + 43 tRNA(Ile) + 61 tRNA(Leu) + 33 tRNA(Lys) + 8 tRNA(Met) + 26 tRNA(Phe) + 16 tRNA(Pro) + 38 tRNA(Ser) + 30 tRNA(Thr) + 4 tRNA(Trp) + 15 tRNA(Tyr) + 37 tRNA(Val) + YHL012W_peptide | cytoplasm | - | - | -
r_YHL016C_peptide_translation | 2946 H2O + 1473 ATP + 1473 GTP + 72 Ala-tRNA(Ala) + 17 Arg-tRNA(Arg) + 23 Asn-tRNA(Asn) + 28 Asp-tRNA(Asp) + 11 Cys-tRNA(Cys) + 20 Gln-tRNA(Gln) + 32 Glu-tRNA(Glu) + 55 Gly-tRNA(Gly) + 9 His-tRNA(His) + 57 Ile-tRNA(Ile) + 76 Leu-tRNA(Leu) + 32 Lys-tRNA(Lys) + 27 Met-tRNA(Met) + 39 Phe-tRNA(Phe) + 27 Pro-tRNA(Pro) + 53 Ser-tRNA(Ser) + 49 Thr-tRNA(Thr) + 12 Trp-tRNA(Trp) + 38 Tyr-tRNA(Tyr) + 59 Val-tRNA(Val) → 2946 H+ + 2946 phosphate + 1473 ADP + 1473 GDP + 72 tRNA(Ala) + 17 tRNA(Arg) + 23 tRNA(Asn) + 28 tRNA(Asp) + 11 tRNA(Cys) + 20 tRNA(Gln) + 32 tRNA(Glu) + 55 tRNA(Gly) + 9 tRNA(His) + 57 tRNA(Ile) + 76 tRNA(Leu) + 32 tRNA(Lys) + 27 tRNA(Met) + 39 tRNA(Phe) + 27 tRNA(Pro) + 53 tRNA(Ser) + 49 tRNA(Thr) + 12 tRNA(Trp) + 38 tRNA(Tyr) + 59 tRNA(Val) + YHL016C_peptide | cytoplasm | - | - | -
r_YHL018W_peptide_translation | 486 H2O + 243 ATP + 243 GTP + 5 Ala-tRNA(Ala) + 7 Arg-tRNA(Arg) + 2 Asn-tRNA(Asn) + 9 Asp-tRNA(Asp) + Cys-tRNA(Cys) + 2 Gln-tRNA(Gln) + 6 Glu-tRNA(Glu) + 5 Gly-tRNA(Gly) + 8 His-tRNA(His) + 8 Ile-tRNA(Ile) + 12 Leu-tRNA(Leu) + 10 Lys-tRNA(Lys) + 5 Met-tRNA(Met) + 2 Phe-tRNA(Phe) + 4 Pro-tRNA(Pro) + 8 Ser-tRNA(Ser) + 13 Thr-tRNA(Thr) + 5 Trp-tRNA(Trp) + 3 Tyr-tRNA(Tyr) + 6 Val-tRNA(Val) → 486 H+ + 486 phosphate + 243 ADP + 243 GDP + 5 tRNA(Ala) + 7 tRNA(Arg) + 2 tRNA(Asn) + 9 tRNA(Asp) + tRNA(Cys) + 2 tRNA(Gln) + 6 tRNA(Glu) + 5 tRNA(Gly) + 8 tRNA(His) + 8 tRNA(Ile) + 12 tRNA(Leu) + 10 tRNA(Lys) + 5 tRNA(Met) + 2 tRNA(Phe) + 4 tRNA(Pro) + 8 tRNA(Ser) + 13 tRNA(Thr) + 5 tRNA(Trp) + 3 tRNA(Tyr) + 6 tRNA(Val) + YHL018W_peptide | cytoplasm | - | - | -
r_YHL032C_peptide_translation | 2842 H2O + 1421 ATP + 1421 GTP + 48 Ala-tRNA(Ala) + 37 Arg-tRNA(Arg) + 26 Asn-tRNA(Asn) + 39 Asp-tRNA(Asp) + 12 Cys-tRNA(Cys) + 30 Gln-tRNA(Gln) + 42 Glu-tRNA(Glu) + 46 Gly-tRNA(Gly) + 13 His-tRNA(His) + 39 Ile-tRNA(Ile) + 65 Leu-tRNA(Leu) + 48 Lys-tRNA(Lys) + 18 Met-tRNA(Met) + 31 Phe-tRNA(Phe) + 34 Pro-tRNA(Pro) + 59 Ser-tRNA(Ser) + 39 Thr-tRNA(Thr) + 17 Trp-tRNA(Trp) + 21 Tyr-tRNA(Tyr) + 46 Val-tRNA(Val) → 2842 H+ + 2842 phosphate + 1421 ADP + 1421 GDP + 48 tRNA(Ala) + 37 tRNA(Arg) + 26 tRNA(Asn) + 39 tRNA(Asp) + 12 tRNA(Cys) + 30 tRNA(Gln) + 42 tRNA(Glu) + 46 tRNA(Gly) + 13 tRNA(His) + 39 tRNA(Ile) + 65 tRNA(Leu) + 48 tRNA(Lys) + 18 tRNA(Met) + 31 tRNA(Phe) + 34 tRNA(Pro) + 59 tRNA(Ser) + 39 tRNA(Thr) + 17 tRNA(Trp) + 21 tRNA(Tyr) + 46 tRNA(Val) + YHL032C_peptide | cytoplasm | - | - | -
r_YHL036W_peptide_translation | 2190 H2O + 1095 ATP + 1095 GTP + 33 Ala-tRNA(Ala) + 13 Arg-tRNA(Arg) + 16 Asn-tRNA(Asn) + 13 Asp-tRNA(Asp) + 9 Cys-tRNA(Cys) + 9 Gln-tRNA(Gln) + 19 Glu-tRNA(Glu) + 40 Gly-tRNA(Gly) + 8 His-tRNA(His) + 47 Ile-tRNA(Ile) + 61 Leu-tRNA(Leu) + 28 Lys-tRNA(Lys) + 14 Met-tRNA(Met) + 51 Phe-tRNA(Phe) + 24 Pro-tRNA(Pro) + 52 Ser-tRNA(Ser) + 27 Thr-tRNA(Thr) + 10 Trp-tRNA(Trp) + 20 Tyr-tRNA(Tyr) + 53 Val-tRNA(Val) → 2190 H+ + 2190 phosphate + 1095 ADP + 1095 GDP + 33 tRNA(Ala) + 13 tRNA(Arg) + 16 tRNA(Asn) + 13 tRNA(Asp) + 9 tRNA(Cys) + 9 tRNA(Gln) + 19 tRNA(Glu) + 40 tRNA(Gly) + 8 tRNA(His) + 47 tRNA(Ile) + 61 tRNA(Leu) + 28 tRNA(Lys) + 14 tRNA(Met) + 51 tRNA(Phe) + 24 tRNA(Pro) + 52 tRNA(Ser) + 27 tRNA(Thr) + 10 tRNA(Trp) + 20 tRNA(Tyr) + 53 tRNA(Val) + YHL036W_peptide | cytoplasm | - | - | -
r_YHR001W_A_peptide_translation | 314 H2O + 157 ATP + 157 GTP + 4 Ala-tRNA(Ala) + 2 Arg-tRNA(Arg) + 2 Asn-tRNA(Asn) + 3 Asp-tRNA(Asp) + Gln-tRNA(Gln) + 3 Glu-tRNA(Glu) + 7 Gly-tRNA(Gly) + 3 His-tRNA(His) + Ile-tRNA(Ile) + 13 Leu-tRNA(Leu) + 5 Lys-tRNA(Lys) + 4 Met-tRNA(Met) + 4 Phe-tRNA(Phe) + 7 Pro-tRNA(Pro) + 6 Ser-tRNA(Ser) + 7 Thr-tRNA(Thr) + 2 Trp-tRNA(Trp) + 3 Tyr-tRNA(Tyr) + Val-tRNA(Val) → 314 H+ + 314 phosphate + 157 ADP + 157 GDP + 4 tRNA(Ala) + 2 tRNA(Arg) + 2 tRNA(Asn) + 3 tRNA(Asp) + tRNA(Gln) + 3 tRNA(Glu) + 7 tRNA(Gly) + 3 tRNA(His) + tRNA(Ile) + 13 tRNA(Leu) + 5 tRNA(Lys) + 4 tRNA(Met) + 4 tRNA(Phe) + 7 tRNA(Pro) + 6 tRNA(Ser) + 7 tRNA(Thr) + 2 tRNA(Trp) + 3 tRNA(Tyr) + tRNA(Val) + YHR001W_A_peptide | cytoplasm | - | - | -
r_YHR002W_peptide_translation | 1434 H2O + 717 ATP + 717 GTP + 24 Ala-tRNA(Ala) + 24 Arg-tRNA(Arg) + 11 Asn-tRNA(Asn) + 14 Asp-tRNA(Asp) + 5 Cys-tRNA(Cys) + 9 Gln-tRNA(Gln) + 16 Glu-tRNA(Glu) + 23 Gly-tRNA(Gly) + 11 His-tRNA(His) + 29 Ile-tRNA(Ile) + 30 Leu-tRNA(Leu) + 23 Lys-tRNA(Lys) + 7 Met-tRNA(Met) + 23 Phe-tRNA(Phe) + 16 Pro-tRNA(Pro) + 29 Ser-tRNA(Ser) + 18 Thr-tRNA(Thr) + 6 Trp-tRNA(Trp) + 18 Tyr-tRNA(Tyr) + 22 Val-tRNA(Val) → 1434 H+ + 1434 phosphate + 717 ADP + 717 GDP + 24 tRNA(Ala) + 24 tRNA(Arg) + 11 tRNA(Asn) + 14 tRNA(Asp) + 5 tRNA(Cys) + 9 tRNA(Gln) + 16 tRNA(Glu) + 23 tRNA(Gly) + 11 tRNA(His) + 29 tRNA(Ile) + 30 tRNA(Leu) + 23 tRNA(Lys) + 7 tRNA(Met) + 23 tRNA(Phe) + 16 tRNA(Pro) + 29 tRNA(Ser) + 18 tRNA(Thr) + 6 tRNA(Trp) + 18 tRNA(Tyr) + 22 tRNA(Val) + YHR002W_peptide | cytoplasm | - | - | -
r_YHR007C_peptide_translation | 2126 H2O + 1063 ATP + 1063 GTP + 30 Ala-tRNA(Ala) + 25 Arg-tRNA(Arg) + 18 Asn-tRNA(Asn) + 25 Asp-tRNA(Asp) + 4 Cys-tRNA(Cys) + 17 Gln-tRNA(Gln) + 31 Glu-tRNA(Glu) + 34 Gly-tRNA(Gly) + 18 His-tRNA(His) + 33 Ile-tRNA(Ile) + 52 Leu-tRNA(Leu) + 37 Lys-tRNA(Lys) + 19 Met-tRNA(Met) + 27 Phe-tRNA(Phe) + 30 Pro-tRNA(Pro) + 32 Ser-tRNA(Ser) + 28 Thr-tRNA(Thr) + 7 Trp-tRNA(Trp) + 29 Tyr-tRNA(Tyr) + 35 Val-tRNA(Val) → 2126 H+ + 2126 phosphate + 1063 ADP + 1063 GDP + 30 tRNA(Ala) + 25 tRNA(Arg) + 18 tRNA(Asn) + 25 tRNA(Asp) + 4 tRNA(Cys) + 17 tRNA(Gln) + 31 tRNA(Glu) + 34 tRNA(Gly) + 18 tRNA(His) + 33 tRNA(Ile) + 52 tRNA(Leu) + 37 tRNA(Lys) + 19 tRNA(Met) + 27 tRNA(Phe) + 30 tRNA(Pro) + 32 tRNA(Ser) + 28 tRNA(Thr) + 7 tRNA(Trp) + 29 tRNA(Tyr) + 35 tRNA(Val) + YHR007C_peptide | cytoplasm | - | - | -
r_YHR008C_peptide_translation | 938 H2O + 469 ATP + 469 GTP + 24 Ala-tRNA(Ala) + 5 Arg-tRNA(Arg) + 15 Asn-tRNA(Asn) + 11 Asp-tRNA(Asp) + Cys-tRNA(Cys) + 13 Gln-tRNA(Gln) + 11 Glu-tRNA(Glu) + 20 Gly-tRNA(Gly) + 6 His-tRNA(His) + 11 Ile-tRNA(Ile) + 23 Leu-tRNA(Leu) + 19 Lys-tRNA(Lys) + 3 Met-tRNA(Met) + 11 Phe-tRNA(Phe) + 9 Pro-tRNA(Pro) + 10 Ser-tRNA(Ser) + 16 Thr-tRNA(Thr) + 6 Trp-tRNA(Trp) + 8 Tyr-tRNA(Tyr) + 12 Val-tRNA(Val) → 938 H+ + 938 phosphate + 469 ADP + 469 GDP + 24 tRNA(Ala) + 5 tRNA(Arg) + 15 tRNA(Asn) + 11 tRNA(Asp) + tRNA(Cys) + 13 tRNA(Gln) + 11 tRNA(Glu) + 20 tRNA(Gly) + 6 tRNA(His) + 11 tRNA(Ile) + 23 tRNA(Leu) + 19 tRNA(Lys) + 3 tRNA(Met) + 11 tRNA(Phe) + 9 tRNA(Pro) + 10 tRNA(Ser) + 16 tRNA(Thr) + 6 tRNA(Trp) + 8 tRNA(Tyr) + 12 tRNA(Val) + YHR008C_peptide | cytoplasm | - | - | -
r_YHR011W_peptide_translation | 1790 H2O + 895 ATP + 895 GTP + 32 Ala-tRNA(Ala) + 21 Arg-tRNA(Arg) + 27 Asn-tRNA(Asn) + 21 Asp-tRNA(Asp) + 8 Cys-tRNA(Cys) + 22 Gln-tRNA(Gln) + 33 Glu-tRNA(Glu) + 22 Gly-tRNA(Gly) + 4 His-tRNA(His) + 35 Ile-tRNA(Ile) + 42 Leu-tRNA(Leu) + 42 Lys-tRNA(Lys) + 11 Met-tRNA(Met) + 14 Phe-tRNA(Phe) + 19 Pro-tRNA(Pro) + 31 Ser-tRNA(Ser) + 22 Thr-tRNA(Thr) + 4 Trp-tRNA(Trp) + 15 Tyr-tRNA(Tyr) + 22 Val-tRNA(Val) → 1790 H+ + 1790 phosphate + 895 ADP + 895 GDP + 32 tRNA(Ala) + 21 tRNA(Arg) + 27 tRNA(Asn) + 21 tRNA(Asp) + 8 tRNA(Cys) + 22 tRNA(Gln) + 33 tRNA(Glu) + 22 tRNA(Gly) + 4 tRNA(His) + 35 tRNA(Ile) + 42 tRNA(Leu) + 42 tRNA(Lys) + 11 tRNA(Met) + 14 tRNA(Phe) + 19 tRNA(Pro) + 31 tRNA(Ser) + 22 tRNA(Thr) + 4 tRNA(Trp) + 15 tRNA(Tyr) + 22 tRNA(Val) + YHR011W_peptide | cytoplasm | - | - | -
r_YHR013C_peptide_translation | 958 H2O + 479 ATP + 479 GTP + 14 Ala-tRNA(Ala) + 13 Arg-tRNA(Arg) + 16 Asn-tRNA(Asn) + 20 Asp-tRNA(Asp) + 2 Cys-tRNA(Cys) + 10 Gln-tRNA(Gln) + 22 Glu-tRNA(Glu) + 8 Gly-tRNA(Gly) + 7 His-tRNA(His) + 15 Ile-tRNA(Ile) + 28 Leu-tRNA(Leu) + 12 Lys-tRNA(Lys) + 11 Met-tRNA(Met) + 4 Phe-tRNA(Phe) + 8 Pro-tRNA(Pro) + 11 Ser-tRNA(Ser) + 13 Thr-tRNA(Thr) + Trp-tRNA(Trp) + 12 Tyr-tRNA(Tyr) + 12 Val-tRNA(Val) → 958 H+ + 958 phosphate + 479 ADP + 479 GDP + 14 tRNA(Ala) + 13 tRNA(Arg) + 16 tRNA(Asn) + 20 tRNA(Asp) + 2 tRNA(Cys) + 10 tRNA(Gln) + 22 tRNA(Glu) + 8 tRNA(Gly) + 7 tRNA(His) + 15 tRNA(Ile) + 28 tRNA(Leu) + 12 tRNA(Lys) + 11 tRNA(Met) + 4 tRNA(Phe) + 8 tRNA(Pro) + 11 tRNA(Ser) + 13 tRNA(Thr) + tRNA(Trp) + 12 tRNA(Tyr) + 12 tRNA(Val) + YHR013C_peptide | cytoplasm | - | - | -
r_YHR018C_peptide_translation | 1858 H2O + 929 ATP + 929 GTP + 31 Ala-tRNA(Ala) + 25 Arg-tRNA(Arg) + 14 Asn-tRNA(Asn) + 34 Asp-tRNA(Asp) + 4 Cys-tRNA(Cys) + 16 Gln-tRNA(Gln) + 32 Glu-tRNA(Glu) + 39 Gly-tRNA(Gly) + 13 His-tRNA(His) + 24 Ile-tRNA(Ile) + 57 Leu-tRNA(Leu) + 27 Lys-tRNA(Lys) + 14 Met-tRNA(Met) + 20 Phe-tRNA(Phe) + 12 Pro-tRNA(Pro) + 27 Ser-tRNA(Ser) + 32 Thr-tRNA(Thr) + 5 Trp-tRNA(Trp) + 16 Tyr-tRNA(Tyr) + 22 Val-tRNA(Val) → 1858 H+ + 1858 phosphate + 929 ADP + 929 GDP + 31 tRNA(Ala) + 25 tRNA(Arg) + 14 tRNA(Asn) + 34 tRNA(Asp) + 4 tRNA(Cys) + 16 tRNA(Gln) + 32 tRNA(Glu) + 39 tRNA(Gly) + 13 tRNA(His) + 24 tRNA(Ile) + 57 tRNA(Leu) + 27 tRNA(Lys) + 14 tRNA(Met) + 20 tRNA(Phe) + 12 tRNA(Pro) + 27 tRNA(Ser) + 32 tRNA(Thr) + 5 tRNA(Trp) + 16 tRNA(Tyr) + 22 tRNA(Val) + YHR018C_peptide | cytoplasm | - | - | -
r_YHR019C_peptide_translation | 2222 H2O + 1111 ATP + 1111 GTP + 41 Ala-tRNA(Ala) + 27 Arg-tRNA(Arg) + 12 Asn-tRNA(Asn) + 37 Asp-tRNA(Asp) + 9 Cys-tRNA(Cys) + 24 Gln-tRNA(Gln) + 44 Glu-tRNA(Glu) + 37 Gly-tRNA(Gly) + 10 His-tRNA(His) + 28 Ile-tRNA(Ile) + 54 Leu-tRNA(Leu) + 43 Lys-tRNA(Lys) + 12 Met-tRNA(Met) + 22 Phe-tRNA(Phe) + 22 Pro-tRNA(Pro) + 35 Ser-tRNA(Ser) + 36 Thr-tRNA(Thr) + 4 Trp-tRNA(Trp) + 23 Tyr-tRNA(Tyr) + 35 Val-tRNA(Val) → 2222 H+ + 2222 phosphate + 1111 ADP + 1111 GDP + 41 tRNA(Ala) + 27 tRNA(Arg) + 12 tRNA(Asn) + 37 tRNA(Asp) + 9 tRNA(Cys) + 24 tRNA(Gln) + 44 tRNA(Glu) + 37 tRNA(Gly) + 10 tRNA(His) + 28 tRNA(Ile) + 54 tRNA(Leu) + 43 tRNA(Lys) + 12 tRNA(Met) + 22 tRNA(Phe) + 22 tRNA(Pro) + 35 tRNA(Ser) + 36 tRNA(Thr) + 4 tRNA(Trp) + 23 tRNA(Tyr) + 35 tRNA(Val) + YHR019C_peptide | cytoplasm | - | - | -
r_YHR020W_peptide_translation | 2758 H2O + 1379 ATP + 1379 GTP + 54 Ala-tRNA(Ala) + 26 Arg-tRNA(Arg) + 25 Asn-tRNA(Asn) + 38 Asp-tRNA(Asp) + 9 Cys-tRNA(Cys) + 31 Gln-tRNA(Gln) + 56 Glu-tRNA(Glu) + 39 Gly-tRNA(Gly) + 13 His-tRNA(His) + 38 Ile-tRNA(Ile) + 48 Leu-tRNA(Leu) + 60 Lys-tRNA(Lys) + 15 Met-tRNA(Met) + 32 Phe-tRNA(Phe) + 37 Pro-tRNA(Pro) + 47 Ser-tRNA(Ser) + 33 Thr-tRNA(Thr) + 12 Trp-tRNA(Trp) + 21 Tyr-tRNA(Tyr) + 55 Val-tRNA(Val) → 2758 H+ + 2758 phosphate + 1379 ADP + 1379 GDP + 54 tRNA(Ala) + 26 tRNA(Arg) + 25 tRNA(Asn) + 38 tRNA(Asp) + 9 tRNA(Cys) + 31 tRNA(Gln) + 56 tRNA(Glu) + 39 tRNA(Gly) + 13 tRNA(His) + 38 tRNA(Ile) + 48 tRNA(Leu) + 60 tRNA(Lys) + 15 tRNA(Met) + 32 tRNA(Phe) + 37 tRNA(Pro) + 47 tRNA(Ser) + 33 tRNA(Thr) + 12 tRNA(Trp) + 21 tRNA(Tyr) + 55 tRNA(Val) + YHR020W_peptide | cytoplasm | - | - | -
r_YHR025W_peptide_translation | 1434 H2O + 717 ATP + 717 GTP + 27 Ala-tRNA(Ala) + 17 Arg-tRNA(Arg) + 17 Asn-tRNA(Asn) + 17 Asp-tRNA(Asp) + 8 Cys-tRNA(Cys) + 14 Gln-tRNA(Gln) + 20 Glu-tRNA(Glu) + 28 Gly-tRNA(Gly) + 4 His-tRNA(His) + 24 Ile-tRNA(Ile) + 40 Leu-tRNA(Leu) + 13 Lys-tRNA(Lys) + 8 Met-tRNA(Met) + 10 Phe-tRNA(Phe) + 29 Pro-tRNA(Pro) + 24 Ser-tRNA(Ser) + 22 Thr-tRNA(Thr) + 2 Trp-tRNA(Trp) + 11 Tyr-tRNA(Tyr) + 23 Val-tRNA(Val) → 1434 H+ + 1434 phosphate + 717 ADP + 717 GDP + 27 tRNA(Ala) + 17 tRNA(Arg) + 17 tRNA(Asn) + 17 tRNA(Asp) + 8 tRNA(Cys) + 14 tRNA(Gln) + 20 tRNA(Glu) + 28 tRNA(Gly) + 4 tRNA(His) + 24 tRNA(Ile) + 40 tRNA(Leu) + 13 tRNA(Lys) + 8 tRNA(Met) + 10 tRNA(Phe) + 29 tRNA(Pro) + 24 tRNA(Ser) + 22 tRNA(Thr) + 2 tRNA(Trp) + 11 tRNA(Tyr) + 23 tRNA(Val) + YHR025W_peptide | cytoplasm | - | - | -
r_YHR026W_peptide_translation | 858 H2O + 429 ATP + 429 GTP + 21 Ala-tRNA(Ala) + 3 Arg-tRNA(Arg) + 7 Asn-tRNA(Asn) + 6 Asp-tRNA(Asp) + 3 Cys-tRNA(Cys) + Gln-tRNA(Gln) + 5 Glu-tRNA(Glu) + 24 Gly-tRNA(Gly) + 2 His-tRNA(His) + 25 Ile-tRNA(Ile) + 25 Leu-tRNA(Leu) + 10 Lys-tRNA(Lys) + 7 Met-tRNA(Met) + 13 Phe-tRNA(Phe) + 2 Pro-tRNA(Pro) + 20 Ser-tRNA(Ser) + 11 Thr-tRNA(Thr) + 3 Trp-tRNA(Trp) + 9 Tyr-tRNA(Tyr) + 17 Val-tRNA(Val) → 858 H+ + 858 phosphate + 429 ADP + 429 GDP + 21 tRNA(Ala) + 3 tRNA(Arg) + 7 tRNA(Asn) + 6 tRNA(Asp) + 3 tRNA(Cys) + tRNA(Gln) + 5 tRNA(Glu) + 24 tRNA(Gly) + 2 tRNA(His) + 25 tRNA(Ile) + 25 tRNA(Leu) + 10 tRNA(Lys) + 7 tRNA(Met) + 13 tRNA(Phe) + 2 tRNA(Pro) + 20 tRNA(Ser) + 11 tRNA(Thr) + 3 tRNA(Trp) + 9 tRNA(Tyr) + 17 tRNA(Val) + YHR026W_peptide | cytoplasm | - | - | -
r_YHR037W_peptide_translation | 2306 H2O + 1153 ATP + 1153 GTP + 47 Ala-tRNA(Ala) + 21 Arg-tRNA(Arg) + 31 Asn-tRNA(Asn) + 34 Asp-tRNA(Asp) + 5 Cys-tRNA(Cys) + 23 Gln-tRNA(Gln) + 31 Glu-tRNA(Glu) + 39 Gly-tRNA(Gly) + 9 His-tRNA(His) + 34 Ile-tRNA(Ile) + 44 Leu-tRNA(Leu) + 42 Lys-tRNA(Lys) + 13 Met-tRNA(Met) + 34 Phe-tRNA(Phe) + 30 Pro-tRNA(Pro) + 41 Ser-tRNA(Ser) + 28 Thr-tRNA(Thr) + 6 Trp-tRNA(Trp) + 29 Tyr-tRNA(Tyr) + 35 Val-tRNA(Val) → 2306 H+ + 2306 phosphate + 1153 ADP + 1153 GDP + 47 tRNA(Ala) + 21 tRNA(Arg) + 31 tRNA(Asn) + 34 tRNA(Asp) + 5 tRNA(Cys) + 23 tRNA(Gln) + 31 tRNA(Glu) + 39 tRNA(Gly) + 9 tRNA(His) + 34 tRNA(Ile) + 44 tRNA(Leu) + 42 tRNA(Lys) + 13 tRNA(Met) + 34 tRNA(Phe) + 30 tRNA(Pro) + 41 tRNA(Ser) + 28 tRNA(Thr) + 6 tRNA(Trp) + 29 tRNA(Tyr) + 35 tRNA(Val) + YHR037W_peptide | cytoplasm | - | - | -
r_YHR039C_A_peptide_translation | 462 H2O + 231 ATP + 231 GTP + 14 Ala-tRNA(Ala) + 2 Arg-tRNA(Arg) + 3 Asn-tRNA(Asn) + 6 Asp-tRNA(Asp) + 7 Gln-tRNA(Gln) + 15 Glu-tRNA(Glu) + 6 Gly-tRNA(Gly) + 2 His-tRNA(His) + 10 Ile-tRNA(Ile) + 8 Leu-tRNA(Leu) + 22 Lys-tRNA(Lys) + 2 Met-tRNA(Met) + Phe-tRNA(Phe) + Pro-tRNA(Pro) + 4 Ser-tRNA(Ser) + 3 Thr-tRNA(Thr) + 2 Tyr-tRNA(Tyr) + 7 Val-tRNA(Val) → 462 H+ + 462 phosphate + 231 ADP + 231 GDP + 14 tRNA(Ala) + 2 tRNA(Arg) + 3 tRNA(Asn) + 6 tRNA(Asp) + 7 tRNA(Gln) + 15 tRNA(Glu) + 6 tRNA(Gly) + 2 tRNA(His) + 10 tRNA(Ile) + 8 tRNA(Leu) + 22 tRNA(Lys) + 2 tRNA(Met) + tRNA(Phe) + tRNA(Pro) + 4 tRNA(Ser) + 3 tRNA(Thr) + 2 tRNA(Tyr) + 7 tRNA(Val) + YHR039C_A_peptide | cytoplasm | - | - | -
r_YHR042W_peptide_translation | 2770 H2O + 1385 ATP + 1385 GTP + 48 Ala-tRNA(Ala) + 21 Arg-tRNA(Arg) + 44 Asn-tRNA(Asn) + 47 Asp-tRNA(Asp) + 4 Cys-tRNA(Cys) + 22 Gln-tRNA(Gln) + 42 Glu-tRNA(Glu) + 43 Gly-tRNA(Gly) + 12 His-tRNA(His) + 37 Ile-tRNA(Ile) + 66 Leu-tRNA(Leu) + 44 Lys-tRNA(Lys) + 14 Met-tRNA(Met) + 37 Phe-tRNA(Phe) + 36 Pro-tRNA(Pro) + 54 Ser-tRNA(Ser) + 38 Thr-tRNA(Thr) + 5 Trp-tRNA(Trp) + 27 Tyr-tRNA(Tyr) + 51 Val-tRNA(Val) → 2770 H+ + 2770 phosphate + 1385 ADP + 1385 GDP + 48 tRNA(Ala) + 21 tRNA(Arg) + 44 tRNA(Asn) + 47 tRNA(Asp) + 4 tRNA(Cys) + 22 tRNA(Gln) + 42 tRNA(Glu) + 43 tRNA(Gly) + 12 tRNA(His) + 37 tRNA(Ile) + 66 tRNA(Leu) + 44 tRNA(Lys) + 14 tRNA(Met) + 37 tRNA(Phe) + 36 tRNA(Pro) + 54 tRNA(Ser) + 38 tRNA(Thr) + 5 tRNA(Trp) + 27 tRNA(Tyr) + 51 tRNA(Val) + YHR042W_peptide | cytoplasm | - | - | -
r_YHR043C_peptide_translation | 990 H2O + 495 ATP + 495 GTP + 16 Ala-tRNA(Ala) + 7 Arg-tRNA(Arg) + 11 Asn-tRNA(Asn) + 22 Asp-tRNA(Asp) + 3 Cys-tRNA(Cys) + 9 Gln-tRNA(Gln) + 11 Glu-tRNA(Glu) + 17 Gly-tRNA(Gly) + 3 His-tRNA(His) + 10 Ile-tRNA(Ile) + 25 Leu-tRNA(Leu) + 22 Lys-tRNA(Lys) + 6 Met-tRNA(Met) + 11 Phe-tRNA(Phe) + 11 Pro-tRNA(Pro) + 15 Ser-tRNA(Ser) + 16 Thr-tRNA(Thr) + 3 Trp-tRNA(Trp) + 6 Tyr-tRNA(Tyr) + 23 Val-tRNA(Val) → 990 H+ + 990 phosphate + 495 ADP + 495 GDP + 16 tRNA(Ala) + 7 tRNA(Arg) + 11 tRNA(Asn) + 22 tRNA(Asp) + 3 tRNA(Cys) + 9 tRNA(Gln) + 11 tRNA(Glu) + 17 tRNA(Gly) + 3 tRNA(His) + 10 tRNA(Ile) + 25 tRNA(Leu) + 22 tRNA(Lys) + 6 tRNA(Met) + 11 tRNA(Phe) + 11 tRNA(Pro) + 15 tRNA(Ser) + 16 tRNA(Thr) + 3 tRNA(Trp) + 6 tRNA(Tyr) + 23 tRNA(Val) + YHR043C_peptide | cytoplasm | - | - | -
r_YHR044C_peptide_translation | 990 H2O + 495 ATP + 495 GTP + 19 Ala-tRNA(Ala) + 8 Arg-tRNA(Arg) + 9 Asn-tRNA(Asn) + 21 Asp-tRNA(Asp) + 3 Cys-tRNA(Cys) + 7 Gln-tRNA(Gln) + 13 Glu-tRNA(Glu) + 17 Gly-tRNA(Gly) + 3 His-tRNA(His) + 11 Ile-tRNA(Ile) + 26 Leu-tRNA(Leu) + 20 Lys-tRNA(Lys) + 3 Met-tRNA(Met) + 11 Phe-tRNA(Phe) + 10 Pro-tRNA(Pro) + 15 Ser-tRNA(Ser) + 17 Thr-tRNA(Thr) + 3 Trp-tRNA(Trp) + 8 Tyr-tRNA(Tyr) + 23 Val-tRNA(Val) → 990 H+ + 990 phosphate + 495 ADP + 495 GDP + 19 tRNA(Ala) + 8 tRNA(Arg) + 9 tRNA(Asn) + 21 tRNA(Asp) + 3 tRNA(Cys) + 7 tRNA(Gln) + 13 tRNA(Glu) + 17 tRNA(Gly) + 3 tRNA(His) + 11 tRNA(Ile) + 26 tRNA(Leu) + 20 tRNA(Lys) + 3 tRNA(Met) + 11 tRNA(Phe) + 10 tRNA(Pro) + 15 tRNA(Ser) + 17 tRNA(Thr) + 3 tRNA(Trp) + 8 tRNA(Tyr) + 23 tRNA(Val) + YHR044C_peptide | cytoplasm | - | - | -
r_YHR046C_peptide_translation | 1186 H2O + 593 ATP + 593 GTP + 13 Ala-tRNA(Ala) + 7 Arg-tRNA(Arg) + 15 Asn-tRNA(Asn) + 22 Asp-tRNA(Asp) + 7 Cys-tRNA(Cys) + 6 Gln-tRNA(Gln) + 16 Glu-tRNA(Glu) + 26 Gly-tRNA(Gly) + 4 His-tRNA(His) + 20 Ile-tRNA(Ile) + 20 Leu-tRNA(Leu) + 23 Lys-tRNA(Lys) + 8 Met-tRNA(Met) + 11 Phe-tRNA(Phe) + 9 Pro-tRNA(Pro) + 23 Ser-tRNA(Ser) + 21 Thr-tRNA(Thr) + 6 Trp-tRNA(Trp) + 15 Tyr-tRNA(Tyr) + 24 Val-tRNA(Val) → 1186 H+ + 1186 phosphate + 593 ADP + 593 GDP + 13 tRNA(Ala) + 7 tRNA(Arg) + 15 tRNA(Asn) + 22 tRNA(Asp) + 7 tRNA(Cys) + 6 tRNA(Gln) + 16 tRNA(Glu) + 26 tRNA(Gly) + 4 tRNA(His) + 20 tRNA(Ile) + 20 tRNA(Leu) + 23 tRNA(Lys) + 8 tRNA(Met) + 11 tRNA(Phe) + 9 tRNA(Pro) + 23 tRNA(Ser) + 21 tRNA(Thr) + 6 tRNA(Trp) + 15 tRNA(Tyr) + 24 tRNA(Val) + YHR046C_peptide | cytoplasm | - | - | -
r_YHR051W_peptide_translation | 598 H2O + 299 ATP + 299 GTP + 15 Ala-tRNA(Ala) + 14 Arg-tRNA(Arg) + 7 Asn-tRNA(Asn) + 9 Asp-tRNA(Asp) + Cys-tRNA(Cys) + 4 Gln-tRNA(Gln) + 16 Glu-tRNA(Glu) + 2 Gly-tRNA(Gly) + 2 His-tRNA(His) + 5 Ile-tRNA(Ile) + 15 Leu-tRNA(Leu) + 9 Lys-tRNA(Lys) + 2 Met-tRNA(Met) + 9 Phe-tRNA(Phe) + 7 Pro-tRNA(Pro) + 7 Ser-tRNA(Ser) + 7 Thr-tRNA(Thr) + 8 Tyr-tRNA(Tyr) + 10 Val-tRNA(Val) → 598 H+ + 598 phosphate + 299 ADP + 299 GDP + 15 tRNA(Ala) + 14 tRNA(Arg) + 7 tRNA(Asn) + 9 tRNA(Asp) + tRNA(Cys) + 4 tRNA(Gln) + 16 tRNA(Glu) + 2 tRNA(Gly) + 2 tRNA(His) + 5 tRNA(Ile) + 15 tRNA(Leu) + 9 tRNA(Lys) + 2 tRNA(Met) + 9 tRNA(Phe) + 7 tRNA(Pro) + 7 tRNA(Ser) + 7 tRNA(Thr) + 8 tRNA(Tyr) + 10 tRNA(Val) + YHR051W_peptide | cytoplasm | - | - | -
r_YHR063C_peptide_translation | 1522 H2O + 761 ATP + 761 GTP + 22 Ala-tRNA(Ala) + 17 Arg-tRNA(Arg) + 28 Asn-tRNA(Asn) + 17 Asp-tRNA(Asp) + 9 Cys-tRNA(Cys) + 13 Gln-tRNA(Gln) + 27 Glu-tRNA(Glu) + 21 Gly-tRNA(Gly) + 7 His-tRNA(His) + 25 Ile-tRNA(Ile) + 40 Leu-tRNA(Leu) + 24 Lys-tRNA(Lys) + 12 Met-tRNA(Met) + 16 Phe-tRNA(Phe) + 16 Pro-tRNA(Pro) + 21 Ser-tRNA(Ser) + 23 Thr-tRNA(Thr) + 3 Trp-tRNA(Trp) + 13 Tyr-tRNA(Tyr) + 26 Val-tRNA(Val) → 1522 H+ + 1522 phosphate + 761 ADP + 761 GDP + 22 tRNA(Ala) + 17 tRNA(Arg) + 28 tRNA(Asn) + 17 tRNA(Asp) + 9 tRNA(Cys) + 13 tRNA(Gln) + 27 tRNA(Glu) + 21 tRNA(Gly) + 7 tRNA(His) + 25 tRNA(Ile) + 40 tRNA(Leu) + 24 tRNA(Lys) + 12 tRNA(Met) + 16 tRNA(Phe) + 16 tRNA(Pro) + 21 tRNA(Ser) + 23 tRNA(Thr) + 3 tRNA(Trp) + 13 tRNA(Tyr) + 26 tRNA(Val) + YHR063C_peptide | cytoplasm | - | - | -
r_YHR067W_peptide_translation | 1126 H2O + 563 ATP + 563 GTP + 8 Ala-tRNA(Ala) + 20 Arg-tRNA(Arg) + 13 Asn-tRNA(Asn) + 15 Asp-tRNA(Asp) + 7 Cys-tRNA(Cys) + 16 Gln-tRNA(Gln) + 15 Glu-tRNA(Glu) + 10 Gly-tRNA(Gly) + 7 His-tRNA(His) + 16 Ile-tRNA(Ile) + 29 Leu-tRNA(Leu) + 17 Lys-tRNA(Lys) + 10 Met-tRNA(Met) + 13 Phe-tRNA(Phe) + 15 Pro-tRNA(Pro) + 20 Ser-tRNA(Ser) + 13 Thr-tRNA(Thr) + 3 Trp-tRNA(Trp) + 17 Tyr-tRNA(Tyr) + 17 Val-tRNA(Val) → 1126 H+ + 1126 phosphate + 563 ADP + 563 GDP + 8 tRNA(Ala) + 20 tRNA(Arg) + 13 tRNA(Asn) + 15 tRNA(Asp) + 7 tRNA(Cys) + 16 tRNA(Gln) + 15 tRNA(Glu) + 10 tRNA(Gly) + 7 tRNA(His) + 16 tRNA(Ile) + 29 tRNA(Leu) + 17 tRNA(Lys) + 10 tRNA(Met) + 13 tRNA(Phe) + 15 tRNA(Pro) + 20 tRNA(Ser) + 13 tRNA(Thr) + 3 tRNA(Trp) + 17 tRNA(Tyr) + 17 tRNA(Val) + YHR067W_peptide | cytoplasm | - | - | -
r_YHR068W_peptide_translation | 1554 H2O + 777 ATP + 777 GTP + 31 Ala-tRNA(Ala) + 13 Arg-tRNA(Arg) + 15 Asn-tRNA(Asn) + 31 Asp-tRNA(Asp) + 7 Cys-tRNA(Cys) + 10 Gln-tRNA(Gln) + 24 Glu-tRNA(Glu) + 29 Gly-tRNA(Gly) + 8 His-tRNA(His) + 30 Ile-tRNA(Ile) + 29 Leu-tRNA(Leu) + 33 Lys-tRNA(Lys) + 16 Met-tRNA(Met) + 13 Phe-tRNA(Phe) + 15 Pro-tRNA(Pro) + 25 Ser-tRNA(Ser) + 17 Thr-tRNA(Thr) + 5 Trp-tRNA(Trp) + 12 Tyr-tRNA(Tyr) + 25 Val-tRNA(Val) → 1554 H+ + 1554 phosphate + 777 ADP + 777 GDP + 31 tRNA(Ala) + 13 tRNA(Arg) + 15 tRNA(Asn) + 31 tRNA(Asp) + 7 tRNA(Cys) + 10 tRNA(Gln) + 24 tRNA(Glu) + 29 tRNA(Gly) + 8 tRNA(His) + 30 tRNA(Ile) + 29 tRNA(Leu) + 33 tRNA(Lys) + 16 tRNA(Met) + 13 tRNA(Phe) + 15 tRNA(Pro) + 25 tRNA(Ser) + 17 tRNA(Thr) + 5 tRNA(Trp) + 12 tRNA(Tyr) + 25 tRNA(Val) + YHR068W_peptide | cytoplasm | - | - | -
r_YHR072W_peptide_translation | 2930 H2O + 1465 ATP + 1465 GTP + 45 Ala-tRNA(Ala) + 31 Arg-tRNA(Arg) + 28 Asn-tRNA(Asn) + 30 Asp-tRNA(Asp) + 15 Cys-tRNA(Cys) + 21 Gln-tRNA(Gln) + 51 Glu-tRNA(Glu) + 48 Gly-tRNA(Gly) + 20 His-tRNA(His) + 42 Ile-tRNA(Ile) + 66 Leu-tRNA(Leu) + 41 Lys-tRNA(Lys) + 16 Met-tRNA(Met) + 42 Phe-tRNA(Phe) + 41 Pro-tRNA(Pro) + 51 Ser-tRNA(Ser) + 43 Thr-tRNA(Thr) + 17 Trp-tRNA(Trp) + 40 Tyr-tRNA(Tyr) + 44 Val-tRNA(Val) → 2930 H+ + 2930 phosphate + 1465 ADP + 1465 GDP + 45 tRNA(Ala) + 31 tRNA(Arg) + 28 tRNA(Asn) + 30 tRNA(Asp) + 15 tRNA(Cys) + 21 tRNA(Gln) + 51 tRNA(Glu) + 48 tRNA(Gly) + 20 tRNA(His) + 42 tRNA(Ile) + 66 tRNA(Leu) + 41 tRNA(Lys) + 16 tRNA(Met) + 42 tRNA(Phe) + 41 tRNA(Pro) + 51 tRNA(Ser) + 43 tRNA(Thr) + 17 tRNA(Trp) + 40 tRNA(Tyr) + 44 tRNA(Val) + YHR072W_peptide | cytoplasm | - | - | -
r_YHR074W_peptide_translation | 2862 H2O + 1431 ATP + 1431 GTP + 42 Ala-tRNA(Ala) + 42 Arg-tRNA(Arg) + 32 Asn-tRNA(Asn) + 44 Asp-tRNA(Asp) + 19 Cys-tRNA(Cys) + 24 Gln-tRNA(Gln) + 43 Glu-tRNA(Glu) + 47 Gly-tRNA(Gly) + 16 His-tRNA(His) + 50 Ile-tRNA(Ile) + 73 Leu-tRNA(Leu) + 37 Lys-tRNA(Lys) + 22 Met-tRNA(Met) + 30 Phe-tRNA(Phe) + 34 Pro-tRNA(Pro) + 49 Ser-tRNA(Ser) + 35 Thr-tRNA(Thr) + 10 Trp-tRNA(Trp) + 25 Tyr-tRNA(Tyr) + 41 Val-tRNA(Val) → 2862 H+ + 2862 phosphate + 1431 ADP + 1431 GDP + 42 tRNA(Ala) + 42 tRNA(Arg) + 32 tRNA(Asn) + 44 tRNA(Asp) + 19 tRNA(Cys) + 24 tRNA(Gln) + 43 tRNA(Glu) + 47 tRNA(Gly) + 16 tRNA(His) + 50 tRNA(Ile) + 73 tRNA(Leu) + 37 tRNA(Lys) + 22 tRNA(Met) + 30 tRNA(Phe) + 34 tRNA(Pro) + 49 tRNA(Ser) + 35 tRNA(Thr) + 10 tRNA(Trp) + 25 tRNA(Tyr) + 41 tRNA(Val) + YHR074W_peptide | cytoplasm | - | - | -
r_YHR079C_peptide_translation | 4466 H2O + 2233 ATP + 2233 GTP + 40 Ala-tRNA(Ala) + 60 Arg-tRNA(Arg) + 69 Asn-tRNA(Asn) + 72 Asp-tRNA(Asp) + 14 Cys-tRNA(Cys) + 33 Gln-tRNA(Gln) + 72 Glu-tRNA(Glu) + 54 Gly-tRNA(Gly) + 25 His-tRNA(His) + 80 Ile-tRNA(Ile) + 124 Leu-tRNA(Leu) + 72 Lys-tRNA(Lys) + 27 Met-tRNA(Met) + 52 Phe-tRNA(Phe) + 54 Pro-tRNA(Pro) + 114 Ser-tRNA(Ser) + 49 Thr-tRNA(Thr) + 8 Trp-tRNA(Trp) + 39 Tyr-tRNA(Tyr) + 58 Val-tRNA(Val) → 4466 H+ + 4466 phosphate + 2233 ADP + 2233 GDP + 40 tRNA(Ala) + 60 tRNA(Arg) + 69 tRNA(Asn) + 72 tRNA(Asp) + 14 tRNA(Cys) + 33 tRNA(Gln) + 72 tRNA(Glu) + 54 tRNA(Gly) + 25 tRNA(His) + 80 tRNA(Ile) + 124 tRNA(Leu) + 72 tRNA(Lys) + 27 tRNA(Met) + 52 tRNA(Phe) + 54 tRNA(Pro) + 114 tRNA(Ser) + 49 tRNA(Thr) + 8 tRNA(Trp) + 39 tRNA(Tyr) + 58 tRNA(Val) + YHR079C_peptide | cytoplasm | - | - | -
r_YHR091C_peptide_translation | 2578 H2O + 1289 ATP + 1289 GTP + 32 Ala-tRNA(Ala) + 37 Arg-tRNA(Arg) + 38 Asn-tRNA(Asn) + 37 Asp-tRNA(Asp) + 6 Cys-tRNA(Cys) + 32 Gln-tRNA(Gln) + 27 Glu-tRNA(Glu) + 37 Gly-tRNA(Gly) + 15 His-tRNA(His) + 46 Ile-tRNA(Ile) + 66 Leu-tRNA(Leu) + 47 Lys-tRNA(Lys) + 21 Met-tRNA(Met) + 33 Phe-tRNA(Phe) + 22 Pro-tRNA(Pro) + 51 Ser-tRNA(Ser) + 25 Thr-tRNA(Thr) + 8 Trp-tRNA(Trp) + 24 Tyr-tRNA(Tyr) + 40 Val-tRNA(Val) → 2578 H+ + 2578 phosphate + 1289 ADP + 1289 GDP + 32 tRNA(Ala) + 37 tRNA(Arg) + 38 tRNA(Asn) + 37 tRNA(Asp) + 6 tRNA(Cys) + 32 tRNA(Gln) + 27 tRNA(Glu) + 37 tRNA(Gly) + 15 tRNA(His) + 46 tRNA(Ile) + 66 tRNA(Leu) + 47 tRNA(Lys) + 21 tRNA(Met) + 33 tRNA(Phe) + 22 tRNA(Pro) + 51 tRNA(Ser) + 25 tRNA(Thr) + 8 tRNA(Trp) + 24 tRNA(Tyr) + 40 tRNA(Val) + YHR091C_peptide | cytoplasm | - | - | -
r_YHR092C_peptide_translation | 2310 H2O + 1155 ATP + 1155 GTP + 41 Ala-tRNA(Ala) + 18 Arg-tRNA(Arg) + 22 Asn-tRNA(Asn) + 21 Asp-tRNA(Asp) + 13 Cys-tRNA(Cys) + 14 Gln-tRNA(Gln) + 28 Glu-tRNA(Glu) + 53 Gly-tRNA(Gly) + 5 His-tRNA(His) + 43 Ile-tRNA(Ile) + 39 Leu-tRNA(Leu) + 29 Lys-tRNA(Lys) + 21 Met-tRNA(Met) + 42 Phe-tRNA(Phe) + 22 Pro-tRNA(Pro) + 40 Ser-tRNA(Ser) + 36 Thr-tRNA(Thr) + 13 Trp-tRNA(Trp) + 26 Tyr-tRNA(Tyr) + 51 Val-tRNA(Val) → 2310 H+ + 2310 phosphate + 1155 ADP + 1155 GDP + 41 tRNA(Ala) + 18 tRNA(Arg) + 22 tRNA(Asn) + 21 tRNA(Asp) + 13 tRNA(Cys) + 14 tRNA(Gln) + 28 tRNA(Glu) + 53 tRNA(Gly) + 5 tRNA(His) + 43 tRNA(Ile) + 39 tRNA(Leu) + 29 tRNA(Lys) + 21 tRNA(Met) + 42 tRNA(Phe) + 22 tRNA(Pro) + 40 tRNA(Ser) + 36 tRNA(Thr) + 13 tRNA(Trp) + 26 tRNA(Tyr) + 51 tRNA(Val) + YHR092C_peptide | cytoplasm | - | - | -
r_YHR094C_peptide_translation | 2286 H2O + 1143 ATP + 1143 GTP + 37 Ala-tRNA(Ala) + 21 Arg-tRNA(Arg) + 22 Asn-tRNA(Asn) + 18 Asp-tRNA(Asp) + 18 Cys-tRNA(Cys) + 17 Gln-tRNA(Gln) + 22 Glu-tRNA(Glu) + 54 Gly-tRNA(Gly) + 6 His-tRNA(His) + 42 Ile-tRNA(Ile) + 35 Leu-tRNA(Leu) + 20 Lys-tRNA(Lys) + 25 Met-tRNA(Met) + 42 Phe-tRNA(Phe) + 24 Pro-tRNA(Pro) + 48 Ser-tRNA(Ser) + 29 Thr-tRNA(Thr) + 12 Trp-tRNA(Trp) + 29 Tyr-tRNA(Tyr) + 50 Val-tRNA(Val) → 2286 H+ + 2286 phosphate + 1143 ADP + 1143 GDP + 37 tRNA(Ala) + 21 tRNA(Arg) + 22 tRNA(Asn) + 18 tRNA(Asp) + 18 tRNA(Cys) + 17 tRNA(Gln) + 22 tRNA(Glu) + 54 tRNA(Gly) + 6 tRNA(His) + 42 tRNA(Ile) + 35 tRNA(Leu) + 20 tRNA(Lys) + 25 tRNA(Met) + 42 tRNA(Phe) + 24 tRNA(Pro) + 48 tRNA(Ser) + 29 tRNA(Thr) + 12 tRNA(Trp) + 29 tRNA(Tyr) + 50 tRNA(Val) + YHR094C_peptide | cytoplasm | - | - | -
r_YHR096C_peptide_translation | 2374 H2O + 1187 ATP + 1187 GTP + 32 Ala-tRNA(Ala) + 26 Arg-tRNA(Arg) + 24 Asn-tRNA(Asn) + 18 Asp-tRNA(Asp) + 15 Cys-tRNA(Cys) + 18 Gln-tRNA(Gln) + 31 Glu-tRNA(Glu) + 53 Gly-tRNA(Gly) + 2 His-tRNA(His) + 39 Ile-tRNA(Ile) + 45 Leu-tRNA(Leu) + 25 Lys-tRNA(Lys) + 22 Met-tRNA(Met) + 41 Phe-tRNA(Phe) + 23 Pro-tRNA(Pro) + 49 Ser-tRNA(Ser) + 41 Thr-tRNA(Thr) + 12 Trp-tRNA(Trp) + 30 Tyr-tRNA(Tyr) + 47 Val-tRNA(Val) → 2374 H+ + 2374 phosphate + 1187 ADP + 1187 GDP + 32 tRNA(Ala) + 26 tRNA(Arg) + 24 tRNA(Asn) + 18 tRNA(Asp) + 15 tRNA(Cys) + 18 tRNA(Gln) + 31 tRNA(Glu) + 53 tRNA(Gly) + 2 tRNA(His) + 39 tRNA(Ile) + 45 tRNA(Leu) + 25 tRNA(Lys) + 22 tRNA(Met) + 41 tRNA(Phe) + 23 tRNA(Pro) + 49 tRNA(Ser) + 41 tRNA(Thr) + 12 tRNA(Trp) + 30 tRNA(Tyr) + 47 tRNA(Val) + YHR096C_peptide | cytoplasm | - | - | -